# Metabolic pathways - Staphylococcus chromogenes (part 2 of 5)
KEGG pathway schr01100
Organism: Staphylococcus chromogenes (Prokaryotes > Bacteria > Bacilli > Staphylococcus)
Genes are placed on KEGG's reference pathway by orthology. The organism may not use every step.

[Thiamine salvage pathway, HMP/HET => TMP (module M00899, complete in this genome)]
(4) 4-Amino-5-hydroxymethyl-2-methylpyrimidine diphosphate + 4-Methyl-5-(2-phosphooxyethyl)thiazole <=> Thiamin monophosphate. 4-Amino-5-hydroxymethyl-2-methylpyrimidine diphosphate + 4-Methyl-5-(2-phosphooxyethyl)thiazole <=> Diphosphate + Thiamin monophosphate (R03223, EC 2.5.1.3). Catalysed by thiamine-phosphate pyrophosphorylase: DWB92_03645.

[C10-C20 isoprenoid biosynthesis, bacteria (module M00364, complete in this genome)]
(1) Dimethylallyl diphosphate + Isopentenyl diphosphate <=> Geranyl diphosphate. Dimethylallyl diphosphate + Isopentenyl diphosphate <=> Diphosphate + Geranyl diphosphate (R01658, EC 2.5.1.1). Catalysed by geranylgeranyl diphosphate synthase, type II: DWB92_06480.
(2) Geranyl diphosphate + Isopentenyl diphosphate <=> trans,trans-Farnesyl diphosphate. Geranyl diphosphate + Isopentenyl diphosphate <=> Diphosphate + trans,trans-Farnesyl diphosphate (R02003, EC 2.5.1.10). Catalysed by geranylgeranyl diphosphate synthase, type II: DWB92_06480.
(3) trans,trans-Farnesyl diphosphate + Isopentenyl diphosphate <=> Geranylgeranyl diphosphate. trans,trans-Farnesyl diphosphate + Isopentenyl diphosphate <=> Diphosphate + Geranylgeranyl diphosphate (R02061, EC 2.5.1.29). Catalysed by geranylgeranyl diphosphate synthase, type II: DWB92_06480.

[UDP-Glc biosynthesis, Glc => UDP-Glc (module M00549, complete in this genome)]
(1) alpha-D-Glucose <=> alpha-D-Glucose 6-phosphate. ATP + alpha-D-Glucose <=> ADP + alpha-D-Glucose 6-phosphate (R01786, EC 2.7.1.2). Catalysed by glucokinase: DWB92_06355.
(2) alpha-D-Glucose 6-phosphate <=> D-Glucose 1-phosphate. D-Glucose 1-phosphate <=> alpha-D-Glucose 6-phosphate (R00959, EC 5.4.2.2). Catalysed by phosphoglucomutase: DWB92_08565.
(3) D-Glucose 1-phosphate <=> UDP-glucose. UTP + D-Glucose 1-phosphate <=> Diphosphate + UDP-glucose (R00289, EC 2.7.7.9). Catalysed by UTP--glucose-1-phosphate uridylyltransferase: galU (DWB92_02360).

[Betaine biosynthesis, choline => betaine (module M00555, complete in this genome)]
(1) Choline <=> Betaine aldehyde. Choline + Acceptor <=> Betaine aldehyde + Reduced acceptor (R01025, EC 1.1.99.1). Catalysed by choline dehydrogenase: betA (DWB92_01420).
(2) Betaine aldehyde <=> Betaine. Betaine aldehyde + NAD+ + H2O <=> Betaine + NADH + 2 H+ (R02565, EC 1.2.1.8). Catalysed by betaine-aldehyde dehydrogenase: betB (DWB92_01415). Alternatively: Betaine aldehyde + NADP+ + H2O <=> Betaine + NADPH + 2 H+ (R02566, EC 1.2.1.8). Catalysed by betaine-aldehyde dehydrogenase: betB.

[Pyruvate oxidation, pyruvate => acetyl-CoA (module M00307, complete in this genome)]
(1) Pyruvate + Thiamin diphosphate => 2-(alpha-Hydroxyethyl)thiamine diphosphate. Pyruvate + Thiamin diphosphate <=> 2-(alpha-Hydroxyethyl)thiamine diphosphate + CO2 (R00014, EC 1.2.4.1, 2.2.1.6). Catalysed by pyruvate dehydrogenase E1 component subunit alpha: pdhA (DWB92_08330); pyruvate dehydrogenase E1 component subunit beta: DWB92_08325; acetolactate synthase I/II/III large subunit: ilvB (DWB92_03830); acetolactate synthase I/III small subunit: ilvN (DWB92_03825).
(2) 2-(alpha-Hydroxyethyl)thiamine diphosphate + Enzyme N6-(lipoyl)lysine <=> [Dihydrolipoyllysine-residue acetyltransferase] S-acetyldihydrolipoyllysine + Thiamin diphosphate (R03270, EC 1.2.4.1). Catalysed by pyruvate dehydrogenase E1 component subunit alpha: pdhA; pyruvate dehydrogenase E1 component subunit beta: DWB92_08325.
(3) [Dihydrolipoyllysine-residue acetyltransferase] S-acetyldihydrolipoyllysine => Acetyl-CoA + Enzyme N6-(dihydrolipoyl)lysine. Acetyl-CoA + Enzyme N6-(dihydrolipoyl)lysine <=> CoA + [Dihydrolipoyllysine-residue acetyltransferase] S-acetyldihydrolipoyllysine (R02569, EC 2.3.1.12). Catalysed by pyruvate dehydrogenase E2 component (dihydrolipoyllysine-residue acetyltransferase): DWB92_08320.
  Alternative to steps 1-3: Pyruvate <=> Acetyl-CoA. Pyruvate + CoA + NAD+ <=> Acetyl-CoA + CO2 + NADH + H+ (R00209, EC 1.2.1.104). Catalysed by pyruvate dehydrogenase E1 component subunit alpha: pdhA; pyruvate dehydrogenase E1 component subunit beta: DWB92_08325; dihydrolipoyl dehydrogenase: lpdA; pyruvate dehydrogenase E2 component (dihydrolipoyllysine-residue acetyltransferase): DWB92_08320. Alternatively: 2 Reduced ferredoxin + Acetyl-CoA + CO2 + 2 H+ <=> 2 Oxidized ferredoxin + Pyruvate + CoA (R01196, EC 1.2.7.11). Catalysed by 2-oxoglutarate/2-oxoacid ferredoxin oxidoreductase subunit alpha: DWB92_07400; 2-oxoglutarate/2-oxoacid ferredoxin oxidoreductase subunit beta: DWB92_07395.
(4) Enzyme N6-(dihydrolipoyl)lysine <=> Enzyme N6-(lipoyl)lysine. Enzyme N6-(dihydrolipoyl)lysine + NAD+ <=> Enzyme N6-(lipoyl)lysine + NADH + H+ (R07618, EC 1.8.1.4). Catalysed by dihydrolipoyl dehydrogenase: lpdA.

[Arginine biosynthesis, ornithine => arginine (module M00844, complete in this genome)]
(1) Carbamoyl phosphate + L-Ornithine <=> L-Citrulline. Carbamoyl phosphate + L-Ornithine <=> Orthophosphate + L-Citrulline (R01398, EC 2.1.3.3). Catalysed by ornithine carbamoyltransferase: argF (DWB92_00795), DWB92_01435.
(2) L-Citrulline + L-Aspartate <=> N-(L-Arginino)succinate. ATP + L-Citrulline + L-Aspartate <=> AMP + Diphosphate + N-(L-Arginino)succinate (R01954, EC 6.3.4.5). Catalysed by argininosuccinate synthase: DWB92_09225.
(3) N-(L-Arginino)succinate <=> L-Arginine + Fumarate. N-(L-Arginino)succinate <=> Fumarate + L-Arginine (R01086, EC 4.3.2.1). Catalysed by argininosuccinate lyase: argH (DWB92_09230).

[Staphyloferrin A biosynthesis, L-ornithine => staphyloferrin A (module M00876, complete in this genome)]
(1) L-Ornithine <=> D-Ornithine (R00672, EC 5.1.1.12). Catalysed by ornithine racemase: DWB92_03210.
(2) D-Ornithine + Citrate <=> N5-Citryl-D-ornithine. D-Ornithine + Citrate + ATP <=> N5-Citryl-D-ornithine + AMP + Diphosphate (R12353, EC 6.3.2.58). Catalysed by D-ornithine---citrate ligase: DWB92_03195.
(3) N5-Citryl-D-ornithine + Citrate <=> Staphyloferrin A. N5-Citryl-D-ornithine + Citrate + ATP <=> Staphyloferrin A + AMP + Diphosphate (R12354, EC 6.3.2.57). Catalysed by staphyloferrin A synthase: DWB92_03205.

[Lipoic acid biosynthesis, animals and bacteria, octanoyl-ACP => dihydrolipoyl-H => dihydrolipoyl-E2 (module M00883, complete in this genome)]
(1) Octanoyl-[acp] <=> [Glycine cleavage system H]-N6-octanoyl-L-lysine. Octanoyl-[acp] + Glycine cleavage system H <=> [Glycine cleavage system H]-N6-octanoyl-L-lysine + Acyl-carrier protein (R12428, EC 2.3.1.181). Catalysed by lipoyl(octanoyl) transferase: DWB92_06425.
(2) [Glycine cleavage system H]-N6-octanoyl-L-lysine <=> Dihydrolipoylprotein. [Glycine cleavage system H]-N6-octanoyl-L-lysine + [Fe-S] cluster scaffold protein carrying a [4Fe-4S]2+ cluster + 2 S-Adenosyl-L-methionine + 2 Reduced [2Fe-2S] ferredoxin + 8 H+ <=> Dihydrolipoylprotein + [Fe-S] cluster scaffold protein + 2 Hydrogen sulfide + 4 Fe2+ + 2 L-Methionine + 2 5'-Deoxyadenosine + 2 Oxidized [2Fe-2S] ferredoxin (R12424, EC 2.8.1.8). Catalysed by lipoyl synthase: lipA (DWB92_09465).
(3) Dihydrolipoylprotein <=> Enzyme N6-(dihydrolipoyl)lysine. Dihydrolipoylprotein + Lipoyl-carrier protein E2 <=> Glycine cleavage system H + Enzyme N6-(dihydrolipoyl)lysine (R12432, EC 2.3.1.204). Catalysed by lipoyl-[GcvH]:protein N-lipoyltransferase: DWB92_10865.

[Staphylopine biosynthesis, L-histidine => staphylopine (module M00949, complete in this genome)]
(1) L-Histidine <=> D-Histidine (R12313, EC 5.1.1.24). Catalysed by histidine racemase: cntK (DWB92_11730).
(2) D-Histidine <=> (2S)-2-Amino-4-{[(1R)-1-carboxy-2-(1H-imidazol-4-yl)ethyl]amino}butanoate. S-Adenosyl-L-methionine + D-Histidine <=> (2S)-2-Amino-4-{[(1R)-1-carboxy-2-(1H-imidazol-4-yl)ethyl]amino}butanoate + 5'-Methylthioadenosine (R12341, EC 2.5.1.152). Catalysed by histidine 2-aminobutanoyltransferase: cntL (DWB92_11725).
(3) (2S)-2-Amino-4-{[(1R)-1-carboxy-2-(1H-imidazol-4-yl)ethyl]amino}butanoate <=> Staphylopine. Staphylopine + NADP+ + H2O <=> (2S)-2-Amino-4-{[(1R)-1-carboxy-2-(1H-imidazol-4-yl)ethyl]amino}butanoate + Pyruvate + NADPH + H+ (R12237, EC 1.5.1.52). Catalysed by staphylopine/pseudopaline/yersinopine dehydrogenase: DWB92_11720.

[Phosphate acetyltransferase-acetate kinase pathway, acetyl-CoA => acetate (module M00579, complete in this genome)]
(1) Acetyl-CoA <=> Acetyl phosphate. Acetyl-CoA + Orthophosphate <=> CoA + Acetyl phosphate (R00230, EC 2.3.1.8). Catalysed by phosphate acetyltransferase: pta (DWB92_10860).
(2) Acetyl phosphate <=> Acetate. ATP + Acetate <=> ADP + Acetyl phosphate (R00315, EC 2.7.2.1). Catalysed by acetate kinase: DWB92_05595.

[UDP-ManNAcA biosynthesis, UDP-GlcNAc => UDP-ManNAcA (module M01014, complete in this genome)]
(1) UDP-N-acetyl-alpha-D-glucosamine <=> UDP-N-acetyl-D-mannosamine (R00420, EC 5.1.3.14). Catalysed by UDP-N-acetylglucosamine 2-epimerase (non-hydrolysing): DWB92_03540.
(2) UDP-N-acetyl-D-mannosamine <=> UDP-N-acetyl-D-mannosaminouronate. UDP-N-acetyl-D-mannosamine + 2 NAD+ + H2O <=> UDP-N-acetyl-D-mannosaminouronate + 2 NADH + 2 H+ (R03317, EC 1.1.1.336). Catalysed by UDP-N-acetyl-D-mannosaminuronic acid dehydrogenase: DWB92_08550.

[Citrate cycle (TCA cycle, Krebs cycle) (module M00009, partly present)]
(1) Acetyl-CoA + Oxaloacetate <=> Citrate. Reaction R00351. No gene is listed for this step.
(2) Citrate <=> Isocitrate. Citrate <=> cis-Aconitate + H2O (R01325, EC 4.2.1.3). Catalysed by aconitate hydratase: acnA (DWB92_07130). Then: Isocitrate <=> cis-Aconitate + H2O (R01900, EC 4.2.1.3). Catalysed by aconitate hydratase: acnA. Alternatively: Citrate <=> Isocitrate (R01324, EC 4.2.1.3). Catalysed by aconitate hydratase: acnA.
(3) Isocitrate <=> 2-Oxoglutarate. Isocitrate + NADP+ <=> Oxalosuccinate + NADPH + H+ (R01899, EC 1.1.1.42). Catalysed by isocitrate dehydrogenase: DWB92_05670. Then: Oxalosuccinate <=> 2-Oxoglutarate + CO2 (R00268, EC 1.1.1.42). Catalysed by isocitrate dehydrogenase: DWB92_05670. Alternatively: Isocitrate + NADP+ <=> 2-Oxoglutarate + CO2 + NADPH + H+ (R00267, EC 1.1.1.42). Catalysed by isocitrate dehydrogenase: DWB92_05670.
(4) 2-Oxoglutarate + Enzyme N6-(lipoyl)lysine => [Dihydrolipoyllysine-residue succinyltransferase] S-succinyldihydrolipoyllysine. 2-Oxoglutarate + Thiamin diphosphate <=> 3-Carboxy-1-hydroxypropyl-ThPP + CO2 (R00621, EC 1.2.4.2). Catalysed by 2-oxoglutarate dehydrogenase E1 component: DWB92_06920. Then: 3-Carboxy-1-hydroxypropyl-ThPP + Enzyme N6-(lipoyl)lysine <=> [Dihydrolipoyllysine-residue succinyltransferase] S-succinyldihydrolipoyllysine + Thiamin diphosphate (R03316, EC 1.2.4.2). Catalysed by 2-oxoglutarate dehydrogenase E1 component: DWB92_06920. Alternatively: 2-Oxoglutarate + Enzyme N6-(lipoyl)lysine <=> [Dihydrolipoyllysine-residue succinyltransferase] S-succinyldihydrolipoyllysine + CO2 (R01700, EC 1.2.4.2). Catalysed by 2-oxoglutarate dehydrogenase E1 component: DWB92_06920.
(5) [Dihydrolipoyllysine-residue succinyltransferase] S-succinyldihydrolipoyllysine => Succinyl-CoA + Enzyme N6-(dihydrolipoyl)lysine. Succinyl-CoA + Enzyme N6-(dihydrolipoyl)lysine <=> CoA + [Dihydrolipoyllysine-residue succinyltransferase] S-succinyldihydrolipoyllysine (R02570, EC 2.3.1.61). Catalysed by 2-oxoglutarate dehydrogenase E2 component (dihydrolipoamide succinyltransferase): sucB (DWB92_06925).
(6) Enzyme N6-(dihydrolipoyl)lysine <=> Enzyme N6-(lipoyl)lysine. Reaction R07618 (lpdA), as in step 4 of module M00307.
  Alternative to steps 4-5: 2-Oxoglutarate <=> Succinyl-CoA. 2 Reduced ferredoxin + Succinyl-CoA + CO2 + 2 H+ <=> 2 Oxidized ferredoxin + 2-Oxoglutarate + CoA (R01197, EC 1.2.7.11, 1.2.7.3). Catalysed by 2-oxoglutarate/2-oxoacid ferredoxin oxidoreductase subunit alpha: DWB92_07400; 2-oxoglutarate/2-oxoacid ferredoxin oxidoreductase subunit beta: DWB92_07395.
(7) Succinyl-CoA <=> Succinate. ATP + Succinate + CoA <=> ADP + Orthophosphate + Succinyl-CoA (R00405, EC 6.2.1.5). Catalysed by succinyl-CoA synthetase alpha subunit: DWB92_07630.
(8) Succinate <=> Fumarate. Quinone + Succinate <=> Hydroquinone + Fumarate (R02164, EC 1.3.5.1). Catalysed by succinate dehydrogenase flavoprotein subunit: DWB92_08100; succinate dehydrogenase iron-sulfur subunit: DWB92_08095; succinate dehydrogenase cytochrome b subunit: DWB92_08105.
(9) Fumarate <=> (S)-Malate. (S)-Malate <=> Fumarate + H2O (R01082, EC 4.2.1.2). Catalysed by fumarate hydratase, class II: fumC (DWB92_04645).
(10) (S)-Malate <=> Oxaloacetate. (S)-Malate + NAD+ <=> Oxaloacetate + NADH + H+ (R00342, EC 1.1.1.37). Catalysed by malate dehydrogenase: mdh (DWB92_10400). Alternatively: (S)-Malate + Quinone <=> Oxaloacetate + Hydroquinone (R00361, EC 1.1.5.4). Catalysed by malate dehydrogenase (quinone): mqo (DWB92_02440).

[Histidine biosynthesis, PRPP => histidine (module M00026, partly present)]
(1) 5-Phospho-alpha-D-ribose 1-diphosphate <=> 1-(5-Phospho-D-ribosyl)-ATP. 1-(5-Phospho-D-ribosyl)-ATP + Diphosphate <=> ATP + 5-Phospho-alpha-D-ribose 1-diphosphate (R01071, EC 2.4.2.17). Catalysed by ATP phosphoribosyltransferase: DWB92_01475.
(2) 1-(5-Phospho-D-ribosyl)-ATP <=> Phosphoribosyl-AMP. 1-(5-Phospho-D-ribosyl)-ATP + H2O <=> Phosphoribosyl-AMP + Diphosphate (R04035, EC 3.6.1.31). Catalysed by phosphoribosyl-AMP cyclohydrolase / phosphoribosyl-ATP pyrophosphohydrolase: DWB92_01440.
(3) Phosphoribosyl-AMP <=> 5-(5-Phospho-D-ribosylaminoformimino)-1-(5-phosphoribosyl)-imidazole-4-carboxamide. Phosphoribosyl-AMP + H2O <=> 5-(5-Phospho-D-ribosylaminoformimino)-1-(5-phosphoribosyl)-imidazole-4-carboxamide (R04037, EC 3.5.4.19). Catalysed by phosphoribosyl-AMP cyclohydrolase / phosphoribosyl-ATP pyrophosphohydrolase: DWB92_01440.
(4) 5-(5-Phospho-D-ribosylaminoformimino)-1-(5-phosphoribosyl)-imidazole-4-carboxamide <=> N-(5'-Phospho-D-1'-ribulosylformimino)-5-amino-1-(5''-phospho-D-ribosyl)-4-imidazolecarboxamide (R04640, EC 5.3.1.16). Catalysed by phosphoribosylformimino-5-aminoimidazole carboxamide ribotide isomerase: DWB92_01450.
(5) N-(5'-Phospho-D-1'-ribulosylformimino)-5-amino-1-(5''-phospho-D-ribosyl)-4-imidazolecarboxamide <=> D-erythro-1-(Imidazol-4-yl)glycerol 3-phosphate. N-(5'-Phospho-D-1'-ribulosylformimino)-5-amino-1-(5''-phospho-D-ribosyl)-4-imidazolecarboxamide + L-Glutamine <=> D-erythro-1-(Imidazol-4-yl)glycerol 3-phosphate + 1-(5'-Phosphoribosyl)-5-amino-4-imidazolecarboxamide + L-Glutamate (R04558, EC 4.3.2.10). Catalysed by imidazole glycerol-phosphate synthase subunit HisF: DWB92_01445; imidazole glycerol-phosphate synthase subunit HisH: DWB92_01455.
(6) D-erythro-1-(Imidazol-4-yl)glycerol 3-phosphate <=> 3-(Imidazol-4-yl)-2-oxopropyl phosphate. D-erythro-1-(Imidazol-4-yl)glycerol 3-phosphate <=> 3-(Imidazol-4-yl)-2-oxopropyl phosphate + H2O (R03457, EC 4.2.1.19). Catalysed by imidazoleglycerol-phosphate dehydratase: DWB92_01460.
(7) 3-(Imidazol-4-yl)-2-oxopropyl phosphate <=> L-Histidinol phosphate. L-Histidinol phosphate + 2-Oxoglutarate <=> 3-(Imidazol-4-yl)-2-oxopropyl phosphate + L-Glutamate (R03243, EC 2.6.1.9). Catalysed by histidinol-phosphate aminotransferase: DWB92_01465, hisC (DWB92_10255).
(8) L-Histidinol phosphate <=> L-Histidinol. Reaction R03013. No gene is listed for this step.
(9) L-Histidinol <=> L-Histidinal. L-Histidinol + NAD+ <=> L-Histidinal + NADH + H+ (R03012, EC 1.1.1.23). Catalysed by histidinol dehydrogenase: hisD (DWB92_01470).
(10) L-Histidinal <=> L-Histidine. L-Histidinal + H2O + NAD+ <=> L-Histidine + NADH + H+ (R01163, EC 1.1.1.23). Catalysed by histidinol dehydrogenase: hisD.

[De novo purine biosynthesis, PRPP + glutamine => IMP (module M00048, partly present)]
(1) 5-Phospho-alpha-D-ribose 1-diphosphate + L-Glutamine <=> 5-Phosphoribosylamine. Reaction R01072. No gene is listed for this step.
(2) 5-Phosphoribosylamine <=> 5'-Phosphoribosylglycinamide. Reaction R04144. No gene is listed for this step.
(3) 5'-Phosphoribosylglycinamide <=> 5'-Phosphoribosyl-N-formylglycinamide. 10-Formyltetrahydrofolate + 5'-Phosphoribosylglycinamide <=> Tetrahydrofolate + 5'-Phosphoribosyl-N-formylglycinamide (R04325, EC 2.1.2.2). Catalysed by phosphoribosylglycinamide formyltransferase 1: DWB92_08430.
(4) 5'-Phosphoribosyl-N-formylglycinamide <=> 2-(Formamido)-N1-(5'-phosphoribosyl)acetamidine. ATP + 5'-Phosphoribosyl-N-formylglycinamide + L-Glutamine + H2O <=> ADP + Orthophosphate + 2-(Formamido)-N1-(5'-phosphoribosyl)acetamidine + L-Glutamate (R04463, EC 6.3.5.3). Catalysed by phosphoribosylformylglycinamidine synthase subunit PurS: DWB92_08455; phosphoribosylformylglycinamidine synthase subunit PurQ / glutaminase: DWB92_08450; phosphoribosylformylglycinamidine synthase subunit PurL: purL (DWB92_08445).
(5) 2-(Formamido)-N1-(5'-phosphoribosyl)acetamidine <=> Aminoimidazole ribotide. ATP + 2-(Formamido)-N1-(5'-phosphoribosyl)acetamidine <=> ADP + Orthophosphate + Aminoimidazole ribotide (R04208, EC 6.3.3.1). Catalysed by phosphoribosylformylglycinamidine cyclo-ligase: DWB92_08435.
(6) Aminoimidazole ribotide <=> 5-Carboxyamino-1-(5-phospho-D-ribosyl)imidazole. ATP + Aminoimidazole ribotide + HCO3- <=> ADP + Orthophosphate + 5-Carboxyamino-1-(5-phospho-D-ribosyl)imidazole (R07404, EC 6.3.4.18). Catalysed by 5-(carboxyamino)imidazole ribonucleotide synthase: DWB92_08465.
(7) 5-Carboxyamino-1-(5-phospho-D-ribosyl)imidazole <=> 1-(5-Phospho-D-ribosyl)-5-amino-4-imidazolecarboxylate (R07405, EC 5.4.99.18). Catalysed by 5-(carboxyamino)imidazole ribonucleotide mutase: purE (DWB92_08470).
(8) 1-(5-Phospho-D-ribosyl)-5-amino-4-imidazolecarboxylate <=> 1-(5'-Phosphoribosyl)-5-amino-4-(N-succinocarboxamide)-imidazole. ATP + 1-(5-Phospho-D-ribosyl)-5-amino-4-imidazolecarboxylate + L-Aspartate <=> ADP + Orthophosphate + 1-(5'-Phosphoribosyl)-5-amino-4-(N-succinocarboxamide)-imidazole (R04591, EC 6.3.2.6). Catalysed by phosphoribosylaminoimidazole-succinocarboxamide synthase: DWB92_08460.
(9) 1-(5'-Phosphoribosyl)-5-amino-4-(N-succinocarboxamide)-imidazole <=> 1-(5'-Phosphoribosyl)-5-amino-4-imidazolecarboxamide. 1-(5'-Phosphoribosyl)-5-amino-4-(N-succinocarboxamide)-imidazole <=> Fumarate + 1-(5'-Phosphoribosyl)-5-amino-4-imidazolecarboxamide (R04559, EC 4.3.2.2). Catalysed by adenylosuccinate lyase: DWB92_04200.
(10) 1-(5'-Phosphoribosyl)-5-amino-4-imidazolecarboxamide <=> 1-(5'-Phosphoribosyl)-5-formamido-4-imidazolecarboxamide. 10-Formyltetrahydrofolate + 1-(5'-Phosphoribosyl)-5-amino-4-imidazolecarboxamide <=> Tetrahydrofolate + 1-(5'-Phosphoribosyl)-5-formamido-4-imidazolecarboxamide (R04560, EC 2.1.2.3). Catalysed by phosphoribosylaminoimidazolecarboxamide formyltransferase / IMP cyclohydrolase: DWB92_08425.
(11) 1-(5'-Phosphoribosyl)-5-formamido-4-imidazolecarboxamide <=> IMP. IMP + H2O <=> 1-(5'-Phosphoribosyl)-5-formamido-4-imidazolecarboxamide (R01127, EC 3.5.4.10). Catalysed by phosphoribosylaminoimidazolecarboxamide formyltransferase / IMP cyclohydrolase: DWB92_08425.

[Pentose phosphate pathway (Pentose phosphate cycle) (module M00004, partly present)]
(1) beta-D-Glucose 6-phosphate <=> D-Glucono-1,5-lactone 6-phosphate. beta-D-Glucose 6-phosphate + NADP+ <=> D-Glucono-1,5-lactone 6-phosphate + NADPH + H+ (R02736, EC 1.1.1.363, 1.1.1.49). Catalysed by glucose-6-phosphate 1-dehydrogenase: DWB92_06555. Alternatively: beta-D-Glucose 6-phosphate + NAD+ <=> D-Glucono-1,5-lactone 6-phosphate + NADH + H+ (R10907, EC 1.1.1.363). Catalysed by glucose-6-phosphate 1-dehydrogenase: DWB92_06555.
(2) D-Glucono-1,5-lactone 6-phosphate <=> 6-Phospho-D-gluconate. Reaction R02035. No gene is listed for this step.
(3) 6-Phospho-D-gluconate <=> D-Ribulose 5-phosphate. Reaction R01528 or R10221. No gene is listed for this step.
(4) D-Ribulose 5-phosphate <=> D-Xylulose 5-phosphate. Reaction R01529 (DWB92_07790), as in step 4 of module M00007.
(5) From the product of step 3: D-Ribulose 5-phosphate <=> D-Ribose 5-phosphate. Reaction R01056 (DWB92_02585), as in step 5 of module M00007.
(6) D-Ribose 5-phosphate + D-Xylulose 5-phosphate <=> Sedoheptulose 7-phosphate + D-Glyceraldehyde 3-phosphate. Reaction R01641 (tkt), as in step 3 of module M00007.
(7) Sedoheptulose 7-phosphate + D-Glyceraldehyde 3-phosphate <=> D-Erythrose 4-phosphate + D-Fructose 6-phosphate. Reaction R08575 (DWB92_05280), as in step 2 of module M00007.
(8) D-Erythrose 4-phosphate + D-Xylulose 5-phosphate <=> D-Fructose 6-phosphate + D-Glyceraldehyde 3-phosphate. Reaction R01067 (tkt), as in step 1 of module M00007.
(9) D-Fructose 6-phosphate <=> alpha-D-Glucose 6-phosphate. alpha-D-Glucose 6-phosphate <=> D-Fructose 6-phosphate (R13199, EC 5.3.1.9). Catalysed by glucose-6-phosphate isomerase: DWB92_09220.
(10) alpha-D-Glucose 6-phosphate <=> beta-D-Glucose 6-phosphate (R02739, EC 5.3.1.9). Catalysed by glucose-6-phosphate isomerase: DWB92_09220.

[Deoxyribonucleotide biosynthesis, ADP/GDP/CDP/UDP => dATP/dGTP/dCTP/dUTP (module M00053, partly present)]
(1) ADP <=> dADP. dADP + Thioredoxin disulfide + H2O <=> Thioredoxin + ADP (R02017, EC 1.17.4.1). Catalysed by ribonucleoside-diphosphate reductase beta chain: nrdF (DWB92_10210).
(2) dADP <=> dATP. ATP + dADP <=> ADP + dATP (R01137, EC 2.7.4.6). Catalysed by nucleoside-diphosphate kinase: DWB92_06695.
(3) New starting compound: GDP <=> dGDP. dGDP + Thioredoxin disulfide + H2O <=> GDP + Thioredoxin (R02019, EC 1.17.4.1). Catalysed by ribonucleoside-diphosphate reductase beta chain: nrdF.
(4) dGDP <=> dGTP. ATP + dGDP <=> ADP + dGTP (R01857, EC 2.7.4.6). Catalysed by nucleoside-diphosphate kinase: DWB92_06695.
(5) New starting compound: CDP <=> dCDP. dCDP + Thioredoxin disulfide + H2O <=> Thioredoxin + CDP (R02024, EC 1.17.4.1). Catalysed by ribonucleoside-diphosphate reductase beta chain: nrdF.
(6) dCDP <=> dCTP. ATP + dCDP <=> ADP + dCTP (R02326, EC 2.7.4.6). Catalysed by nucleoside-diphosphate kinase: DWB92_06695.
(7) New starting compound: UDP <=> dUDP. dUDP + Thioredoxin disulfide + H2O <=> Thioredoxin + UDP (R02018, EC 1.17.4.1). Catalysed by ribonucleoside-diphosphate reductase beta chain: nrdF.
(8) dUDP <=> dUTP. ATP + dUDP <=> ADP + dUTP (R02331, EC 2.7.4.6). Catalysed by nucleoside-diphosphate kinase: DWB92_06695.

[Lysine biosynthesis, acetyl-DAP pathway, aspartate => lysine (module M00525, partly present)]
(1) L-Aspartate <=> 4-Phospho-L-aspartate. Reaction R00480 (DWB92_07240), as in step 1 of module M00017.
(2) 4-Phospho-L-aspartate <=> L-Aspartate 4-semialdehyde. Reaction R02291 (DWB92_07010), as in step 2 of module M00017.
(3) L-Aspartate 4-semialdehyde <=> (2S,4S)-4-Hydroxy-2,3,4,5-tetrahydrodipicolinate. L-Aspartate 4-semialdehyde + Pyruvate <=> (2S,4S)-4-Hydroxy-2,3,4,5-tetrahydrodipicolinate + H2O (R10147, EC 4.3.3.7). Catalysed by 4-hydroxy-tetrahydrodipicolinate synthase: DWB92_07005.
(4) (2S,4S)-4-Hydroxy-2,3,4,5-tetrahydrodipicolinate <=> 2,3,4,5-Tetrahydrodipicolinate. 2,3,4,5-Tetrahydrodipicolinate + NAD+ + H2O <=> (2S,4S)-4-Hydroxy-2,3,4,5-tetrahydrodipicolinate + NADH + H+ (R04198, EC 1.17.1.8). Catalysed by 4-hydroxy-tetrahydrodipicolinate reductase: DWB92_07000. Alternatively: 2,3,4,5-Tetrahydrodipicolinate + NADP+ + H2O <=> (2S,4S)-4-Hydroxy-2,3,4,5-tetrahydrodipicolinate + NADPH + H+ (R04199, EC 1.17.1.8). Catalysed by 4-hydroxy-tetrahydrodipicolinate reductase: DWB92_07000.
(5) 2,3,4,5-Tetrahydrodipicolinate <=> N-Acetyl-L-2-amino-6-oxopimelate. 2,3,4,5-Tetrahydrodipicolinate + Acetyl-CoA + H2O <=> N-Acetyl-L-2-amino-6-oxopimelate + CoA (R04364, EC 2.3.1.89). Catalysed by tetrahydrodipicolinate N-acetyltransferase: dapD (DWB92_06995).
(6) N-Acetyl-L-2-amino-6-oxopimelate <=> N6-Acetyl-LL-2,6-diaminoheptanedioate. N6-Acetyl-LL-2,6-diaminoheptanedioate + 2-Oxoglutarate <=> N-Acetyl-L-2-amino-6-oxopimelate + L-Glutamate (R04467, EC 2.6.1.-). Catalysed by aminotransferase: DWB92_08595.
(7) N6-Acetyl-LL-2,6-diaminoheptanedioate <=> LL-2,6-Diaminoheptanedioate. Reaction R02733. No gene is listed for this step.
(8) LL-2,6-Diaminoheptanedioate <=> meso-2,6-Diaminoheptanedioate. Reaction R02735. No gene is listed for this step.
(9) meso-2,6-Diaminoheptanedioate <=> L-Lysine. meso-2,6-Diaminoheptanedioate <=> L-Lysine + CO2 (R00451, EC 4.1.1.20). Catalysed by diaminopimelate decarboxylase: lysA (DWB92_06980).

[Heme biosynthesis, plants and bacteria, glutamate => heme (module M00121, partly present)]
(1) L-Glutamate <=> L-Glutamyl-tRNA(Glu). tRNA(Glu) + L-Glutamate + ATP <=> L-Glutamyl-tRNA(Glu) + Diphosphate + AMP (R05578, EC 6.1.1.24). Catalysed by nondiscriminating glutamyl-tRNA synthetase: DWB92_11145.
(2) L-Glutamyl-tRNA(Glu) <=> (S)-4-Amino-5-oxopentanoate. Reaction R04109 (DWB92_05775), as in step 1 of module M00846.
(3) (S)-4-Amino-5-oxopentanoate <=> 5-Aminolevulinate. Reaction R02272 (DWB92_04430, hemL), as in step 2 of module M00846.
(4) 5-Aminolevulinate <=> Porphobilinogen. Reaction R00036 (DWB92_05795), as in step 3 of module M00846.
(5) Porphobilinogen <=> Hydroxymethylbilane. Reaction R00084 (DWB92_05785), as in step 4 of module M00846.
(6) Hydroxymethylbilane <=> Uroporphyrinogen III. Reaction R03165 (DWB92_05790), as in step 5 of module M00846.
(7) Uroporphyrinogen III <=> Coproporphyrinogen III. Uroporphyrinogen III <=> Coproporphyrinogen III + 4 CO2 (R03197, EC 4.1.1.37). Catalysed by uroporphyrinogen decarboxylase: DWB92_04805.
(8) Coproporphyrinogen III <=> Protoporphyrinogen IX. Reaction R03220 or R06895. No gene is listed for this step.
(9) Protoporphyrinogen IX <=> Protoporphyrin. Reaction R03222 or R09489 or R12605. No gene is listed for this step.
(10) Protoporphyrin <=> Heme. Protoporphyrin + Fe2+ <=> Heme + 2 H+ (R00310, EC 4.98.1.1). Catalysed by protoporphyrin/coproporphyrin ferrochelatase: hemH (DWB92_04810).

[Pimeloyl-ACP biosynthesis, BioC-BioH pathway, malonyl-ACP => pimeloyl-ACP (module M00572, partly present)]
(1) Malonyl-[acyl-carrier protein] <=> Malonyl-[acp] methyl ester. Reaction R09543. No gene is listed for this step.
(2) Malonyl-[acp] methyl ester <=> 3-Ketoglutaryl-[acp] methyl ester. Malonyl-[acp] methyl ester + Malonyl-[acyl-carrier protein] <=> 3-Ketoglutaryl-[acp] methyl ester + CO2 + Acyl-carrier protein (R10115, EC 2.3.1.179). Catalysed by 3-oxoacyl-[acyl-carrier-protein] synthase II: fabF.
(3) 3-Ketoglutaryl-[acp] methyl ester <=> 3-Hydroxyglutaryl-[acp] methyl ester. 3-Ketoglutaryl-[acp] methyl ester + NADPH + H+ <=> 3-Hydroxyglutaryl-[acp] methyl ester + NADP+ (R10116, EC 1.1.1.100). Catalysed by 3-oxoacyl-[acyl-carrier protein] reductase: DWB92_07455, fabG.
(4) 3-Hydroxyglutaryl-[acp] methyl ester <=> Enoylglutaryl-[acp] methyl ester. 3-Hydroxyglutaryl-[acp] methyl ester <=> Enoylglutaryl-[acp] methyl ester + H2O (R10117, EC 4.2.1.59). Catalysed by 3-hydroxyacyl-[acyl-carrier-protein] dehydratase: fabZ.
(5) Enoylglutaryl-[acp] methyl ester <=> Glutaryl-[acp] methyl ester. Enoylglutaryl-[acp] methyl ester + NADPH + H+ <=> Glutaryl-[acp] methyl ester + NADP+ (R10118, EC 1.3.1.10). Catalysed by enoyl-[acyl-carrier protein] reductase I: fabI.
(6) Glutaryl-[acp] methyl ester <=> 3-Ketopimeloyl-[acp] methyl ester. Glutaryl-[acp] methyl ester + Malonyl-[acyl-carrier protein] <=> 3-Ketopimeloyl-[acp] methyl ester + CO2 + Acyl-carrier protein (R10119, EC 2.3.1.179). Catalysed by 3-oxoacyl-[acyl-carrier-protein] synthase II: fabF.
(7) 3-Ketopimeloyl-[acp] methyl ester <=> 3-Hydroxypimeloyl-[acp] methyl ester. 3-Ketopimeloyl-[acp] methyl ester + NADPH + H+ <=> 3-Hydroxypimeloyl-[acp] methyl ester + NADP+ (R10120, EC 1.1.1.100). Catalysed by 3-oxoacyl-[acyl-carrier protein] reductase: DWB92_07455, fabG.
(8) 3-Hydroxypimeloyl-[acp] methyl ester <=> Enoylpimeloyl-[acp] methyl ester. 3-Hydroxypimeloyl-[acp] methyl ester <=> Enoylpimeloyl-[acp] methyl ester + H2O (R10121, EC 4.2.1.59). Catalysed by 3-hydroxyacyl-[acyl-carrier-protein] dehydratase: fabZ.
(9) Enoylpimeloyl-[acp] methyl ester <=> Pimeloyl-[acyl-carrier protein] methyl ester. Enoylpimeloyl-[acp] methyl ester + NADPH + H+ <=> Pimeloyl-[acyl-carrier protein] methyl ester + NADP+ (R10122, EC 1.3.1.10). Catalysed by enoyl-[acyl-carrier protein] reductase I: fabI.
(10) Pimeloyl-[acyl-carrier protein] methyl ester <=> Pimeloyl-[acyl-carrier protein]. Reaction R09725. No gene is listed for this step.

[Heme biosynthesis, bacteria, glutamyl-tRNA => coproporphyrin III => heme (module M00926, partly present)]
(1) L-Glutamyl-tRNA(Glu) <=> (S)-4-Amino-5-oxopentanoate. Reaction R04109 (DWB92_05775), as in step 1 of module M00846.
(2) (S)-4-Amino-5-oxopentanoate <=> 5-Aminolevulinate. Reaction R02272 (DWB92_04430, hemL), as in step 2 of module M00846.
(3) 5-Aminolevulinate <=> Porphobilinogen. Reaction R00036 (DWB92_05795), as in step 3 of module M00846.
(4) Porphobilinogen <=> Hydroxymethylbilane. Reaction R00084 (DWB92_05785), as in step 4 of module M00846.
(5) Hydroxymethylbilane <=> Uroporphyrinogen III. Reaction R03165 (DWB92_05790), as in step 5 of module M00846.
(6) Uroporphyrinogen III <=> Coproporphyrinogen III. Reaction R03197 (DWB92_04805), as in step 7 of module M00121.
(7) Coproporphyrinogen III <=> Coproporphyrin III. Reaction R04178. No gene is listed for this step.
(8) Coproporphyrin III <=> Fe-coproporphyrin III. Fe-coproporphyrin III + 2 H+ <=> Coproporphyrin III + Fe2+ (R11329, EC 4.99.1.9). Catalysed by protoporphyrin/coproporphyrin ferrochelatase: hemH.
(9) Fe-coproporphyrin III <=> Heme. Fe-coproporphyrin III + 2 Hydrogen peroxide <=> Heme + 2 CO2 + 4 H2O (R11522, EC 1.3.98.5). Catalysed by hydrogen peroxide-dependent heme synthase: DWB92_10855.

[Valine/isoleucine biosynthesis, pyruvate => valine / 2-oxobutanoate => isoleucine (module M00019, partly present)]
(1) Pyruvate <=> (S)-2-Acetolactate. (S)-2-Acetolactate + CO2 <=> 2 Pyruvate (R00226, EC 2.2.1.6). Catalysed by acetolactate synthase I/II/III large subunit: ilvB; acetolactate synthase I/III small subunit: ilvN.
(2) (S)-2-Acetolactate <=> 3-Hydroxy-3-methyl-2-oxobutanoic acid (R05071, EC 1.1.1.86). Catalysed by ketol-acid reductoisomerase: DWB92_03820.
(3) 3-Hydroxy-3-methyl-2-oxobutanoic acid => (R)-2,3-Dihydroxy-3-methylbutanoate. (R)-2,3-Dihydroxy-3-methylbutanoate + NADP+ <=> 3-Hydroxy-3-methyl-2-oxobutanoic acid + NADPH + H+ (R04440, EC 1.1.1.86). Catalysed by ketol-acid reductoisomerase: DWB92_03820.
  Alternative to steps 2-3: (S)-2-Acetolactate => (R)-2,3-Dihydroxy-3-methylbutanoate. (R)-2,3-Dihydroxy-3-methylbutanoate + NADP+ <=> (S)-2-Acetolactate + NADPH + H+ (R04439, EC 1.1.1.86). Catalysed by ketol-acid reductoisomerase: DWB92_03820.
(4) (R)-2,3-Dihydroxy-3-methylbutanoate <=> 3-Methyl-2-oxobutanoic acid. Reaction R04441. No gene is listed for this step.
(5) 3-Methyl-2-oxobutanoic acid <=> L-Valine. Reaction R01214. No gene is listed for this step.
(6) New starting compound: 2-Oxobutanoate <=> (S)-2-Aceto-2-hydroxybutanoate. Pyruvate + 2-Oxobutanoate <=> (S)-2-Aceto-2-hydroxybutanoate + CO2 (R08648, EC 2.2.1.6). Catalysed by acetolactate synthase I/II/III large subunit: ilvB; acetolactate synthase I/III small subunit: ilvN.
(7) (S)-2-Aceto-2-hydroxybutanoate <=> (R)-3-Hydroxy-3-methyl-2-oxopentanoate (R05069, EC 1.1.1.86). Catalysed by ketol-acid reductoisomerase: DWB92_03820.
(8) (R)-3-Hydroxy-3-methyl-2-oxopentanoate => (R)-2,3-Dihydroxy-3-methylpentanoate. (R)-2,3-Dihydroxy-3-methylpentanoate + NADP+ <=> (R)-3-Hydroxy-3-methyl-2-oxopentanoate + NADPH + H+ (R05068, EC 1.1.1.86). Catalysed by ketol-acid reductoisomerase: DWB92_03820.
(9) (R)-2,3-Dihydroxy-3-methylpentanoate <=> (S)-3-Methyl-2-oxopentanoic acid. Reaction R05070. No gene is listed for this step.
(10) (S)-3-Methyl-2-oxopentanoic acid <=> L-Isoleucine. Reaction R02199. No gene is listed for this step.

[Tetrahydrofolate biosynthesis, GTP => THF (module M00126, partly present)]
(1) GTP <=> Formamidopyrimidine nucleoside triphosphate. Reaction R00428. No gene is listed for this step.
(2) Formamidopyrimidine nucleoside triphosphate <=> 2,5-Diaminopyrimidine nucleoside triphosphate. Reaction R05046. No gene is listed for this step.
(3) 2,5-Diaminopyrimidine nucleoside triphosphate <=> 2,5-Diamino-6-(5'-triphosphoryl-3',4'-trihydroxy-2'-oxopentyl)-amino-4-oxopyrimidine. Reaction R05048. No gene is listed for this step.
(4) 2,5-Diamino-6-(5'-triphosphoryl-3',4'-trihydroxy-2'-oxopentyl)-amino-4-oxopyrimidine <=> 7,8-Dihydroneopterin 3'-triphosphate. Reaction R04639. No gene is listed for this step.
(5) 7,8-Dihydroneopterin 3'-triphosphate <=> Dihydroneopterin phosphate. Reaction R04638. No gene is listed for this step.
(6) Dihydroneopterin phosphate <=> 7,8-Dihydroneopterin. Reaction R04621. No gene is listed for this step.
  Alternative to steps 5-6: 7,8-Dihydroneopterin 3'-triphosphate <=> 7,8-Dihydroneopterin. 7,8-Dihydroneopterin 3'-triphosphate + 3 H2O <=> 7,8-Dihydroneopterin + 3 Orthophosphate (R04620, EC 3.1.3.1). Catalysed by alkaline phosphatase: DWB92_01370, DWB92_01375.
(7) 7,8-Dihydroneopterin <=> 6-(Hydroxymethyl)-7,8-dihydropterin. Reaction R03504. No gene is listed for this step.
(8) 6-(Hydroxymethyl)-7,8-dihydropterin <=> 6-Hydroxymethyl-7,8-dihydropterin diphosphate. ATP + 6-(Hydroxymethyl)-7,8-dihydropterin <=> AMP + 6-Hydroxymethyl-7,8-dihydropterin diphosphate (R03503, EC 2.7.6.3). Catalysed by 2-amino-4-hydroxy-6-hydroxymethyldihydropteridine diphosphokinase: folK (DWB92_11305).
(9) From the product of step 7: 6-(Hydroxymethyl)-7,8-dihydropterin <=> Dihydropteroate. 6-(Hydroxymethyl)-7,8-dihydropterin + 4-Aminobenzoate <=> Dihydropteroate + H2O (R03066, EC 2.5.1.15). Catalysed by dihydropteroate synthase: folP (DWB92_11315).
(10) From the product of step 8: 6-Hydroxymethyl-7,8-dihydropterin diphosphate <=> Dihydropteroate. 6-Hydroxymethyl-7,8-dihydropterin diphosphate + 4-Aminobenzoate <=> Diphosphate + Dihydropteroate (R03067, EC 2.5.1.15). Catalysed by dihydropteroate synthase: folP.
